One subsystem of output (mishakula-group/BioEMMA_article), a genome-scale metabolic model of an organism or community that the file does not name: 29 reactions and 16 genes.

- H2O + AMP -> Phosphate + Adenosine in the cytosol. Adenosine 5'-monophosphate phosphohydrolase (EC 3.1.3.5), encoded by BJKHBEAE_00796 or BJKHBEAE_02280 or BJKHBEAE_02450 or BJKHBEAE_02545 or BJKHBEAE_02708 or BJKHBEAE_03746.
- Phosphate + Adenosine <-> Adenine + Ribose 1-phosphate in the cytosol. Adenosine:phosphate alpha-D-ribosyltransferase (EC 2.4.2.1), encoded by BJKHBEAE_00655 or BJKHBEAE_01301 or BJKHBEAE_02291.
- Phosphate + Deoxyadenosine <-> Adenine + deoxyribose-1-phosphate in the cytosol. Deoxyadenosine:orthophosphate ribosyltransferase (EC 2.4.2.1), encoded by BJKHBEAE_00655 or BJKHBEAE_01301 or BJKHBEAE_02291.
- Phosphate + Deoxyguanosine <-> Guanine + deoxyribose-1-phosphate in the cytosol. Deoxyguanosine:orthophosphate ribosyltransferase (EC 2.4.2.2, 2.4.2.4), encoded by BJKHBEAE_00655 or BJKHBEAE_01301 or BJKHBEAE_02289 or BJKHBEAE_02291.
- H2O + H+ + Guanine -> NH3 + XAN in the cytosol. Guanine aminohydrolase (EC 3.5.4.3), encoded by BJKHBEAE_02345.
- H2O + NAD + HYXN <-> H+ + NADH + XAN in the cytosol. hypoxanthine:NAD+ oxidoreductase (EC 1.17.1.4), encoded by BJKHBEAE_02328 or BJKHBEAE_02343 or BJKHBEAE_04189.
- H2O + NAD + XAN <-> H+ + NADH + Urate in the cytosol. xanthine:NAD+ oxidoreductase (EC 1.17.1.4), encoded by (BJKHBEAE_02328 or BJKHBEAE_02343 or BJKHBEAE_04189) and BJKHBEAE_02329 and BJKHBEAE_02330.
- Phosphate + Guanosine <-> Ribose 1-phosphate + Guanine in the cytosol. guanosine:phosphate alpha-D-ribosyltransferase (EC 2.4.2.1), encoded by BJKHBEAE_00655 or BJKHBEAE_01301 or BJKHBEAE_02291.
- Phosphate + Inosine <-> Ribose 1-phosphate + HYXN in the cytosol. inosine:phosphate alpha-D-ribosyltransferase (EC 2.4.2.1), encoded by BJKHBEAE_00655 or BJKHBEAE_01301 or BJKHBEAE_02291.
- Phosphate + Deoxyinosine <-> HYXN + deoxyribose-1-phosphate in the cytosol. Deoxyinosine:orthophosphate ribosyltransferase (EC 2.4.2.2, 2.4.2.4), encoded by BJKHBEAE_00655 or BJKHBEAE_01301 or BJKHBEAE_02289 or BJKHBEAE_02291.
- Phosphate + Deoxyuridine <-> Uracil + deoxyribose-1-phosphate in the cytosol. deoxyuridine:orthophosphate 2-deoxy-D-ribosyltransferase (EC 2.4.2.2, 2.4.2.4), encoded by BJKHBEAE_00655 or BJKHBEAE_01301 or BJKHBEAE_02289 or BJKHBEAE_02291.
- Phosphate + Nebularine <-> Ribose 1-phosphate + Purine in the cytosol. purine-nucleoside:phosphate ribosyltransferase (EC 2.4.2.1), encoded by BJKHBEAE_00655 or BJKHBEAE_01301 or BJKHBEAE_02291.
- H2O + CMP -> Phosphate + Cytidine in the cytosol. Cytidine-5'-monophosphate phosphohydrolase (EC 3.1.3.5), encoded by BJKHBEAE_00796 or BJKHBEAE_02280 or BJKHBEAE_02450 or BJKHBEAE_02545 or BJKHBEAE_02708 or BJKHBEAE_03746.
- H2O + UMP -> Phosphate + Uridine in the cytosol. Uridine 5'-monophosphate phosphohydrolase (EC 3.1.3.5), encoded by BJKHBEAE_00796 or BJKHBEAE_02280 or BJKHBEAE_02450 or BJKHBEAE_02545 or BJKHBEAE_02708 or BJKHBEAE_03746.
- H2O + IMP -> Phosphate + Inosine in the cytosol. Inosine 5'-monophosphate phosphohydrolase (EC 3.1.3.5), encoded by BJKHBEAE_00796 or BJKHBEAE_02280 or BJKHBEAE_02450 or BJKHBEAE_02545 or BJKHBEAE_02708 or BJKHBEAE_03746.
- H2O + GMP -> Phosphate + Guanosine in the cytosol. Guanosine 5'-monophosphate phosphohydrolase (EC 3.1.3.5), encoded by BJKHBEAE_00796 or BJKHBEAE_02280 or BJKHBEAE_02450 or BJKHBEAE_02545 or BJKHBEAE_02708 or BJKHBEAE_03746.
- H2O + dTMP -> Phosphate + Thymidine in the cytosol. Thymidylate 5'-phosphohydrolase (EC 3.1.3.5), encoded by BJKHBEAE_00796 or BJKHBEAE_02280 or BJKHBEAE_02450 or BJKHBEAE_02545 or BJKHBEAE_02708 or BJKHBEAE_03746.
- H2O + dCMP -> Phosphate + Deoxycytidine in the cytosol. 2'-Deoxycytidine 5'-monophosphate phosphohydrolase (EC 3.1.3.5), encoded by BJKHBEAE_00796 or BJKHBEAE_02280 or BJKHBEAE_02450 or BJKHBEAE_02545 or BJKHBEAE_02708 or BJKHBEAE_03746.
- H2O + dGMP -> Phosphate + Deoxyguanosine in the cytosol. 2'-Deoxyguanosine 5'-monophosphate phosphohydrolase (EC 3.1.3.5), encoded by BJKHBEAE_00796 or BJKHBEAE_02280 or BJKHBEAE_02450 or BJKHBEAE_02545 or BJKHBEAE_02708 or BJKHBEAE_03746.
- H2O + dAMP -> Phosphate + Deoxyadenosine in the cytosol. 2'-Deoxyadenosine 5'-monophosphate phosphohydrolase (EC 3.1.3.5), encoded by BJKHBEAE_00796 or BJKHBEAE_02280 or BJKHBEAE_02450 or BJKHBEAE_02545 or BJKHBEAE_02708 or BJKHBEAE_03746.
- H2O + dUMP -> Phosphate + Deoxyuridine in the cytosol. 2'-Deoxyuridine 5'-monophosphate phosphohydrolase (EC 3.1.3.5), encoded by BJKHBEAE_00796 or BJKHBEAE_02280 or BJKHBEAE_02450 or BJKHBEAE_02545 or BJKHBEAE_02708 or BJKHBEAE_03746.
- H2O + Nicotinamide ribonucleotide -> Phosphate + N-Ribosylnicotinamide in the cytosol. Nicotinamide ribonucleotide phosphohydrolase (EC 3.1.3.5), encoded by BJKHBEAE_00796 or BJKHBEAE_02280 or BJKHBEAE_02450 or BJKHBEAE_02545 or BJKHBEAE_02708 or BJKHBEAE_03746.
- Phosphate + N-Ribosylnicotinamide -> H+ + Ribose 1-phosphate + Nicotinamide in the cytosol. N-Ribosylnicotinamide:orthophosphate ribosyltransferase (EC 2.4.2.1), encoded by BJKHBEAE_00655 or BJKHBEAE_01301 or BJKHBEAE_02291.
- H2O + XMP -> Phosphate + Xanthosine in the cytosol. Xanthosine 5'-phosphate phosphohydrolase (EC 3.1.3.5), encoded by BJKHBEAE_00796 or BJKHBEAE_02280 or BJKHBEAE_02450 or BJKHBEAE_02545 or BJKHBEAE_02708 or BJKHBEAE_03746.
- Phosphate + Xanthosine -> Ribose 1-phosphate + XAN in the cytosol. Xanthosine:orthophosphate ribosyltransferase (EC 2.4.2.1), encoded by BJKHBEAE_00655 or BJKHBEAE_01301 or BJKHBEAE_02291.
- H2O + Nicotinate ribonucleotide -> Phosphate + Nicotinate D-ribonucleoside in the cytosol. Nicotinate D-ribonucleotide phosphohydrolase (EC 3.1.3.5), encoded by BJKHBEAE_00796 or BJKHBEAE_02280 or BJKHBEAE_02450 or BJKHBEAE_02545 or BJKHBEAE_02708 or BJKHBEAE_03746.
- Phosphate + Nicotinate D-ribonucleoside -> H+ + Ribose 1-phosphate + Niacin in the cytosol. Nicotinate D-ribonucleoside:orthophosphate ribosyltransferase (EC 2.4.2.1), encoded by BJKHBEAE_00655 or BJKHBEAE_01301 or BJKHBEAE_02291.
- H2O + 5'-Ribonucleotide -> Phosphate + H+ + Ribonucleoside in the cytosol. 5'-ribonucleotide phosphohydrolase (EC 3.1.3.5), encoded by BJKHBEAE_00796 or BJKHBEAE_02280 or BJKHBEAE_02450 or BJKHBEAE_02545 or BJKHBEAE_02708 or BJKHBEAE_03746.
- H2O + dIMP -> Phosphate + Deoxyinosine in the cytosol. 5'-nucleotidase (dIMP) (EC 3.1.3.5), encoded by BJKHBEAE_00796 or BJKHBEAE_02280 or BJKHBEAE_02450 or BJKHBEAE_02545 or BJKHBEAE_02708 or BJKHBEAE_03746.

Genes: BJKHBEAE_00796, BJKHBEAE_02280, BJKHBEAE_02450, BJKHBEAE_02545, BJKHBEAE_02708, BJKHBEAE_03746, BJKHBEAE_00655, BJKHBEAE_01301, BJKHBEAE_02291, BJKHBEAE_02345, BJKHBEAE_02328, BJKHBEAE_02343, BJKHBEAE_04189, BJKHBEAE_02289, BJKHBEAE_02329, BJKHBEAE_02330

Subsystem: guanosine nucleotides degradation III